tetrahydromonapterin biosynthesis in an organism or community that the file does not name
Subsystem of Fischerella-sp-NIES-3754 (paromita98/RECONSTRUCTION-OF-GENOME-SCALE-METABOLIC-MODEL), a genome-scale metabolic model of an organism or community that the file does not name. It holds 5 reactions and 1 gene.

reaction | equation | compartment | EC | gene rule | PMID
rxn00299_c0: GTP 7,8-8,9-dihydrolase | H2O + GTP -> 2 H+ + Formate + 7,8-Dihydroneopterin 3'-triphosphate | cytosol | 3.5.4.16 | NZ_AP017305_1_698118_698618 | -
rxn03419_c0: formamidopyrimidine nucleoside triphosphate amidohydrolase | H2O + Formamidopyrimidine nucleoside triphosphate <-> H+ + Formate + 2,5-Diaminopyrimidine nucleoside triphosphate | cytosol | 3.5.4.16 | NZ_AP017305_1_698118_698618 | -
rxn03421_c0: 2,5-Diaminopyrimidine nucleoside triphosphate mutase | 2,5-Diaminopyrimidine nucleoside triphosphate <-> 2,5-Diamino-6-(5'-triphosphoryl-3',4'-trihydroxy-2'-oxopentyl)- amino-4-oxopyrimidine | cytosol | 3.5.4.16 | NZ_AP017305_1_698118_698618 | -
rxn03174_c0: 2-Amino-4-hydroxy-6-(erythro-1,2,3-trihydroxypropyl) dihydropteridine triphosphate hydrolase | 2,5-Diamino-6-(5'-triphosphoryl-3',4'-trihydroxy-2'-oxopentyl)- amino-4-oxopyrimidine -> H2O + 7,8-Dihydroneopterin 3'-triphosphate | cytosol | 3.5.4.16 | NZ_AP017305_1_698118_698618 | -
rxn00302_c0: GTP 8,9-hydrolase | H2O + GTP -> H+ + Formamidopyrimidine nucleoside triphosphate | cytosol | 3.5.4.16 | NZ_AP017305_1_698118_698618 | -